AGORA2 Staphylococcus aureus subsp aureus JH9: Exchange/demand reaction
Organism: Staphylococcus aureus subsp aureus JH9
183 reactions and 112 genes.

1. Demand for ATP, Cytosolic
   ATP + H2O -> ADP + H+ + phosphate  (cytosol)
   MetaNetX MNXR892

2. DNA replication
   -> DNA replication  (cytosol)
   Genes: SAURJH9_RS09360 and SAURJH9_RS08290 and SAURJH9_RS00005 and SAURJH9_RS07525 and SAURJH9_RS00010 and SAURJH9_RS07530 and SAURJH9_RS08760 and unknown gene and SAURJH9_RS08285 and SAURJH9_RS06760 and SAURJH9_RS08155 and SAURJH9_RS10645 and SAURJH9_RS10640 and SAURJH9_RS02615 and SAURJH9_RS09265 and SAURJH9_RS06875 and SAURJH9_RS06965 and (SAURJH9_RS11580 or SAURJH9_RS04620 or SAURJH9_RS02155) and unknown gene and SAURJH9_RS00030 and SAURJH9_RS08635 and SAURJH9_RS02670 and SAURJH9_RS00025

3. Protein biosynthesis
   -> Protein biosynthesis  (cytosol)
   Genes: SAURJH9_RS06895 and SAURJH9_RS03050 and SAURJH9_RS12335 and SAURJH9_RS06360 and SAURJH9_RS08985 and SAURJH9_RS06780 and SAURJH9_RS10620 and SAURJH9_RS03075 and SAURJH9_RS02150 and SAURJH9_RS12310 and SAURJH9_RS10625 and SAURJH9_RS12260 and SAURJH9_RS03080 and SAURJH9_RS12375 and SAURJH9_RS12385 and SAURJH9_RS12265 and SAURJH9_RS12350 and unknown gene and SAURJH9_RS03040 and SAURJH9_RS03000 and SAURJH9_RS12320 and SAURJH9_RS08060 and SAURJH9_RS08700 and (SAURJH9_RS08580 or SAURJH9_RS07425 or SAURJH9_RS15225) and SAURJH9_RS09150 and SAURJH9_RS09235 and SAURJH9_RS09505 and (SAURJH9_RS02855 or SAURJH9_RS02850) and SAURJH9_RS02990 and SAURJH9_RS09240 and SAURJH9_RS06355 and SAURJH9_RS12285 and SAURJH9_RS07000 and SAURJH9_RS09450 and SAURJH9_RS03390 and SAURJH9_RS09670 and SAURJH9_RS02705 and SAURJH9_RS08925 and SAURJH9_RS05300 and SAURJH9_RS12295 and SAURJH9_RS08755 and SAURJH9_RS06910 and SAURJH9_RS12360 and SAURJH9_RS11700 and SAURJH9_RS06300 and SAURJH9_RS12365 and SAURJH9_RS12215 and SAURJH9_RS07090 and SAURJH9_RS06665 and SAURJH9_RS00045 and SAURJH9_RS12305 and SAURJH9_RS09060 and SAURJH9_RS12300 and SAURJH9_RS12345 and SAURJH9_RS09255 and SAURJH9_RS02160 and SAURJH9_RS02810 and SAURJH9_RS12370 and SAURJH9_RS12330 and (SAURJH9_RS07430 or SAURJH9_RS12315) and SAURJH9_RS10615 and SAURJH9_RS14890 and SAURJH9_RS12325 and SAURJH9_RS06820 and SAURJH9_RS03045 and SAURJH9_RS12255 and SAURJH9_RS12220 and SAURJH9_RS09070 and SAURJH9_RS12340 and SAURJH9_RS00075 and SAURJH9_RS08990 and unknown genes and SAURJH9_RS12290 and SAURJH9_RS12245 and SAURJH9_RS12380 and SAURJH9_RS12355

4. RNA transcription
   -> RNA transcription  (cytosol)
   Genes: SAURJH9_RS06870 and unknown gene and SAURJH9_RS06905 and SAURJH9_RS08075 and SAURJH9_RS00100 and SAURJH9_RS07055 and unknown gene and SAURJH9_RS12250 and SAURJH9_RS08630 and SAURJH9_RS14885 and SAURJH9_RS03060 and SAURJH9_RS00105 and SAURJH9_RS03065

Boundary reactions, cytosol, leaves the system: 4-Hydroxy-benzyl alcohol; 5-deoxyribose; 5-Methylthio-D-ribose; S-Adenosyl-4-methylthio-2-oxobutanoate; Hydroquinone; Sodium; Biotin; 5-Deoxyadenosine; teichuronic acid (GlcA + GalNac, 45 repeating unit).

Boundary reactions, cytosol, both ways: 4,5-dihydroxy-2,3-pentanedione; Produced biomass; Peptidoglycan polymer (n-1 subunits); Sulfur.

Boundary reactions, extracellular space, both ways: 2-Oxobutanoate; 5-Aminosalicylic Acid (Mesalamine); 7-Aminoclonazepam; Acetate; N-Acetyl-5-Aminosalicylic Acid; Acetaldehyde; N-acetyl-D-glucosamine; N-Acetylisoniazid; N-acetylneuraminate; (R)-Acetoin; Adenine; Adenosine; Adenosylcobalamin; 2-Oxoglutarate; D-alanine; L-alanine; L-alanyl-L-aspartate; L-alanyl-L-glutamine; L-alanyl-L-glutamate; L-alanylglycine; L-alanyl-L-histidine; L-alanyl-L-leucine; L-alanyl-L-threonine; 7-Amino Nitrozepam; L-arabinose; Arbutin; L-arginine; Arsenobetaine; arsenite; arsenate; L-aspartate; Biotin; benzoate; Benzamide; calcium(2+); Cob(I)alamin; Cadmium; L-cysteinylglycine; Chloramphenicol; Choline; Choline sulfate; Citrate; Chloride; Carbon dioxide; Co2+; L-Carnitine; crotonobetaine; Cu2+; L-cysteine; Cytidine; Clonazepam; 2-deoxyadenosine; Deoxycytidine; Gemcitabine; 2,2-Difluorodeoxyuridine; Deoxyguanosine; Diacetyl; Deoxyinosine; 2-deoxy-D-ribose; Deoxyuridine; Ethanol; formaldehyde; Fe2+; Fe3+; Ferrichrome; Folate; Formate; D-Fructose; L-Fucose 1-phosphate; D-Glucose 6-phosphate; D-Galactose; galactitol; D-Glucosamine; gamma-butyrobetaine; D-glucose; D-gluconate; L-glutamine; L-glutamate; Glycine; Glycyl-L-asparagine; Glycyl-L-aspartate; glycine betaine; Glycerol; Glycerol 3-phosphate; Gly-Cys; Glycyl-L-glutamine; Glycyl-L-glutamate; Glycylleucine; Glycyl-L-methionine; Glycylphenylalanine; Glycylproline; Glycyl-L-tyrosine; proton; Water; Hydrogen sulfide; Hg2+; L-histidine; L-isoleucine; Inosine; Isoniazid; potassium; D-lactate; L-lactate; Lactose; L-leucine; L-lysine; L-malate; Maltose; Maltohexaose; maltotriose; D-Mannose; D-Mannose 6-phosphate; methanol; D-Methionine; L-methionine; L-methionyl-L-alanine; L-methionine-R-sulfoxide; L-Methionine Sulfoxide; magnesium; Mn2+; D-Mannitol; Menaquinone 7; Menaquinone 8; Sodium; Nicotinate; Nicotinamide; Nitrosochloramphenicol; Ammonium; nickel; Nitrite; Nitrate; Nitrazepam, Benzalin, Neozepam; O2; Ornithine; Lead; Protoheme; hydrogenphosphate; Pimelate; (R)-Pantothenate; Diphosphate; L-proline; Putrescine; R406; R788 (Fostamatinib); D-ribose; Riboflavin; Salicin; D-glucitol; D-serine; L-serine.

Boundary reactions, extracellular space, both ways: Siroheme; sulfate; Spermidine; Succinate; Sucrose; Thiamin; Thymidine; trimethylamine; Trimethylamine N-oxide; Trehalose; uracil; Urea; Uridine; L-valine; Xanthine; Zinc.